L-cysteine degradation II in an organism or community that the file does not name
Subsystem of BT (cumbof/muODE), a genome-scale metabolic model of an organism or community that the file does not name. It holds 7 reactions and 6 genes.

1. L-cystathionine cysteine-lyase (deaminating; 2-oxobutanoate-forming) (rxn00742_c0), EC 4.4.1.1, 4.4.1.28
   H2O + Cystathionine => NH3 + 2-Oxobutyrate + L-Cysteine  (cytosol)
   Genes: CP092641_1_2040 or CP092641_1_246 or CP092641_1_4132 or CP092641_1_4227 or CP092641_1_4664 or CP092641_1_4830

2. L-Cysteine hydrogen-sulfide-lyase (deaminating; pyruvate-forming) (rxn00566_c0), EC 4.4.1.1, 4.4.1.28
   H2O + L-Cysteine => Pyruvate + H+ + NH3 + H2S  (cytosol)
   Genes: CP092641_1_2040 or CP092641_1_246 or CP092641_1_4132 or CP092641_1_4227 or CP092641_1_4664 or CP092641_1_4830
   KEGG R00782; MetaNetX MNXR96994

3. L-Cystine L-Cysteine-lyase (deaminating) (rxn01735_c0), EC 4.4.1.1, 4.4.1.28
   H2O + L-Cystine <=> Pyruvate + NH3 + Thiocysteine  (cytosol)
   Genes: CP092641_1_2040 or CP092641_1_246 or CP092641_1_4132 or CP092641_1_4227 or CP092641_1_4664 or CP092641_1_4830
   KEGG R02408; MetaNetX MNXR96943

4. Selenomethionine methanethiol-lyase (deaminating) (rxn03263_c0), EC 4.4.1.1, 4.4.1.28
   H2O + Selenomethionine <=> NH3 + 2-Oxobutyrate + Methaneselenol  (cytosol)
   Genes: CP092641_1_2040 or CP092641_1_246 or CP092641_1_4132 or CP092641_1_4227 or CP092641_1_4664 or CP092641_1_4830
   KEGG R04770; MetaNetX MNXR109104

5. Selenocystathionine Lysteine-lyase (deaminating) (rxn03374_c0), EC 4.4.1.1, 4.4.1.28
   H2O + Selenocystathionine <=> NH3 + 2-Oxobutyrate + Selenocysteine  (cytosol)
   Genes: CP092641_1_2040 or CP092641_1_246 or CP092641_1_4132 or CP092641_1_4227 or CP092641_1_4664 or CP092641_1_4830
   KEGG R04930; MetaNetX MNXR104315

6. 2-Aminobut-2-enoate aminohydrolase (spontaneous) (rxn14167_c0), EC 4.4.1.1, 4.4.1.28
   H2O + 2-Aminobut-2-enoate => NH3 + 2-Oxobutyrate  (cytosol)
   Genes: CP092641_1_2040 or CP092641_1_246 or CP092641_1_4132 or CP092641_1_4227 or CP092641_1_4664 or CP092641_1_4830
   KEGG R08637; MetaNetX MNXR112157

7. 2-iminopropanoate deaminase (rxn44493_c0), EC 3.5.99.10
   H2O + 2-iminiopropanoate => Pyruvate + NH3  (cytosol)